A KEGG organism pathway
Organism: Escherichia coli O104:H4 2009EL-2071 (EAEC) (Prokaryotes > Bacteria > Enterobacteria > Escherichia)
Genes are placed on KEGG's reference pathway by orthology. The organism may not use every step.

[Reaction sequence 1]
Step 1: D-Fructose 6-phosphate => D-Glucosamine 6-phosphate. L-Glutamine + D-Fructose 6-phosphate <=> L-Glutamate + D-Glucosamine 6-phosphate (R00768, EC 2.6.1.16). Catalysed by glutamine---fructose-6-phosphate transaminase (isomerizing): O3O_00165.
Step 2: D-Glucosamine 6-phosphate <=> alpha-D-Glucosamine 1-phosphate. alpha-D-Glucosamine 1-phosphate <=> D-Glucosamine 6-phosphate (R02060, EC 5.4.2.10). Catalysed by phosphoglucosamine mutase: glmM (O3O_22585).
Step 3: alpha-D-Glucosamine 1-phosphate => N-Acetyl-alpha-D-glucosamine 1-phosphate. Acetyl-CoA + alpha-D-Glucosamine 1-phosphate <=> CoA + N-Acetyl-alpha-D-glucosamine 1-phosphate (R05332, EC 2.3.1.157). Catalysed by bifunctional UDP-N-acetylglucosamine pyrophosphorylase / glucosamine-1-phosphate N-acetyltransferase: glmU (O3O_00170).
Step 4: N-Acetyl-alpha-D-glucosamine 1-phosphate => UDP-N-acetyl-alpha-D-glucosamine. UTP + N-Acetyl-alpha-D-glucosamine 1-phosphate <=> Diphosphate + UDP-N-acetyl-alpha-D-glucosamine (R00416, EC 2.7.7.23). Catalysed by bifunctional UDP-N-acetylglucosamine pyrophosphorylase / glucosamine-1-phosphate N-acetyltransferase: glmU.
Step 5: UDP-N-acetyl-alpha-D-glucosamine => UDP-N-acetyl-3-(1-carboxyvinyl)-D-glucosamine. Phosphoenolpyruvate + UDP-N-acetyl-alpha-D-glucosamine <=> UDP-N-acetyl-3-(1-carboxyvinyl)-D-glucosamine + Orthophosphate (R00660, EC 2.5.1.7). Catalysed by UDP-N-acetylglucosamine 1-carboxyvinyltransferase: O3O_22650.
Step 6: UDP-N-acetyl-3-(1-carboxyvinyl)-D-glucosamine => UDP-N-acetylmuramate. UDP-N-acetylmuramate + NAD+ <=> UDP-N-acetyl-3-(1-carboxyvinyl)-D-glucosamine + NADH + H+ (R03191, EC 1.3.1.98). Catalysed by UDP-N-acetylmuramate dehydrogenase: murB (O3O_01365). Alternatively: UDP-N-acetylmuramate + NADP+ <=> UDP-N-acetyl-3-(1-carboxyvinyl)-D-glucosamine + NADPH + H+ (R03192, EC 1.3.1.98). Catalysed by UDP-N-acetylmuramate dehydrogenase: murB.

[Reaction sequence 2]
Step 1: alpha-D-Glucose => alpha-D-Glucose 6-phosphate. ATP + alpha-D-Glucose <=> ADP + alpha-D-Glucose 6-phosphate (R01786, EC 2.7.1.2). Catalysed by glucokinase: glk (O3O_18220).
Step 2: alpha-D-Glucose 6-phosphate <=> D-Glucose 1-phosphate. D-Glucose 1-phosphate <=> alpha-D-Glucose 6-phosphate (R00959, EC 5.4.2.2). Catalysed by phosphoglucomutase: O3O_07100.
Step 3: D-Glucose 1-phosphate <=> UDP-glucose. UTP + D-Glucose 1-phosphate <=> Diphosphate + UDP-glucose (R00289, EC 2.7.7.9). Catalysed by UTP--glucose-1-phosphate uridylyltransferase: O3O_16400, O3O_11145.

[Reaction sequence 3]
Step 1: D-Fructose 6-phosphate <=> D-Mannose 6-phosphate. D-Mannose 6-phosphate <=> D-Fructose 6-phosphate (R00772, EC 5.3.1.8). Catalysed by mannose-6-phosphate isomerase: O3O_13465.
Step 2: D-Mannose 6-phosphate <=> D-Mannose 1-phosphate (R01818, EC 5.4.2.8). Catalysed by phosphomannomutase: O3O_16435.
Step 3: D-Mannose 1-phosphate <=> GDP-mannose. GTP + D-Mannose 1-phosphate <=> Diphosphate + GDP-mannose (R00885, EC 2.7.7.13). Catalysed by mannose-1-phosphate guanylyltransferase: cpsB (O3O_16440).

[Reaction sequence 4]
Step 1: alpha-D-Galactose => alpha-D-Galactose 1-phosphate. ATP + alpha-D-Galactose <=> ADP + alpha-D-Galactose 1-phosphate (R01092, EC 2.7.1.6). Catalysed by galactokinase: O3O_07405.
Step 2: alpha-D-Galactose 1-phosphate <=> UDP-alpha-D-galactose. UDP-glucose + alpha-D-Galactose 1-phosphate <=> D-Glucose 1-phosphate + UDP-alpha-D-galactose (R00955, EC 2.7.7.12). Catalysed by UDPglucose--hexose-1-phosphate uridylyltransferase: O3O_07410.

[Further reactions]
  1,6-Anhydro-N-acetyl-beta-muramate => N-Acetylmuramic acid 6-phosphate. ATP + 1,6-Anhydro-N-acetyl-beta-muramate + H2O <=> ADP + N-Acetylmuramic acid 6-phosphate (R12755, EC 2.7.1.170). Catalysed by anhydro-N-acetylmuramic acid kinase: anmK (O3O_13605).
  UDP-glucose => UDP-glucuronate. UDP-glucose + H2O + 2 NAD+ <=> UDP-glucuronate + 2 NADH + 2 H+ (R00286, EC 1.1.1.22). Catalysed by UDPglucose 6-dehydrogenase: O3O_16345.
  N-Acetyl-D-glucosamine => N-Acetyl-D-glucosamine 6-phosphate. ATP + N-Acetyl-D-glucosamine <=> ADP + N-Acetyl-D-glucosamine 6-phosphate (R01201, EC 2.7.1.59). Catalysed by N-acetylglucosamine kinase: O3O_10335.
  UDP-glucose <=> UDP-alpha-D-galactose (R00291, EC 5.1.3.2). Catalysed by UDP-glucose 4-epimerase: O3O_07415.
  D-Glucosamine 6-phosphate => D-Fructose 6-phosphate. D-Glucosamine 6-phosphate + H2O <=> D-Fructose 6-phosphate + Ammonia (R00765, EC 3.5.99.6). Catalysed by glucosamine-6-phosphate deaminase: nagB (O3O_07045).
  UDP-N-acetyl-alpha-D-glucosamine <=> UDP-N-acetyl-D-mannosamine (R00420, EC 5.1.3.14). Catalysed by UDP-N-acetylglucosamine 2-epimerase (non-hydrolysing): O3O_00405.
  N-Acetyl-D-mannosamine => N-Acetyl-D-mannosamine 6-phosphate. ATP + N-Acetyl-D-mannosamine <=> ADP + N-Acetyl-D-mannosamine 6-phosphate (R02705, EC 2.7.1.60). Catalysed by N-acylmannosamine kinase: O3O_22790.
  N-Acetyl-D-mannosamine 6-phosphate <=> N-Acetyl-D-glucosamine 6-phosphate. N-Acetyl-D-glucosamine 6-phosphate <=> N-Acetyl-D-mannosamine 6-phosphate (R02087, EC 5.1.3.9). Catalysed by N-acylglucosamine-6-phosphate 2-epimerase: O3O_22795, O3O_03180.
  N-Acetyl-D-glucosamine 6-phosphate => D-Glucosamine 6-phosphate. N-Acetyl-D-glucosamine 6-phosphate + H2O <=> D-Glucosamine 6-phosphate + Acetate (R02059, EC 3.5.1.25). Catalysed by N-acetylglucosamine-6-phosphate deacetylase: nagA (O3O_07040).
  N-Acetyl-D-glucosamine => N-Acetyl-D-glucosamine 6-phosphate. Protein N(pi)-phospho-L-histidine + N-Acetyl-D-glucosamine <=> Protein histidine + N-Acetyl-D-glucosamine 6-phosphate (R05199, EC 2.7.1.193). Catalysed by sugar PTS system EIIA component: O3O_18335; N-acetylglucosamine PTS system EIICBA or EIICB component: O3O_07050.
  Chitobiose => N-Acetyl-D-glucosamine. Chitobiose + H2O <=> 2 N-Acetyl-D-glucosamine (R00022, EC 3.2.1.52). Catalysed by beta-N-acetylhexosaminidase: O3O_10275.
  N-Acetylmuramic acid 6-phosphate <=> N-Acetyl-D-glucosamine 6-phosphate. (R)-Lactate + N-Acetyl-D-glucosamine 6-phosphate <=> N-Acetylmuramic acid 6-phosphate + H2O (R08555, EC 4.2.1.126). Catalysed by N-acetylmuramic acid 6-phosphate etherase: murQ (O3O_18385).
  N-Acetylmuramate => N-Acetylmuramic acid 6-phosphate. N-Acetylmuramate + Protein N(pi)-phospho-L-histidine <=> N-Acetylmuramic acid 6-phosphate + Protein histidine (R08559, EC 2.7.1.192). Catalysed by sugar PTS system EIIA component: O3O_18335; N-acetylmuramic acid PTS system EIICB component: murP (O3O_18390).
  alpha-D-Glucose 6-phosphate <=> beta-D-Fructose 6-phosphate (R02740, EC 5.3.1.9). Catalysed by glucose-6-phosphate isomerase: pgi (O3O_01605).
  alpha-D-Glucose 6-phosphate <=> D-Fructose 6-phosphate (R13199, EC 5.3.1.9). Catalysed by glucose-6-phosphate isomerase: pgi.
  D-Glucose 1-phosphate <=> ADP-glucose. ATP + D-Glucose 1-phosphate <=> Diphosphate + ADP-glucose (R00948, EC 2.7.7.27). Catalysed by glucose-1-phosphate adenylyltransferase: glgC (O3O_23750).
  D-Mannose => D-Mannose 6-phosphate. Protein N(pi)-phospho-L-histidine + D-Mannose <=> Protein histidine + D-Mannose 6-phosphate (R02630, EC 2.7.1.191). Catalysed by mannose PTS system EIIAB component: O3O_14760; mannose PTS system EIIC component: O3O_14765; mannose PTS system EIID component: O3O_14770.
  GDP-L-fucose <=> GDP-4-dehydro-6-deoxy-D-mannose. GDP-L-fucose + NADP+ <=> GDP-4-dehydro-6-deoxy-D-mannose + NADPH + H+ (R05692, EC 1.1.1.271). Catalysed by GDP-L-fucose synthase: O3O_16455.
  D-Fructose => D-Fructose 6-phosphate. ATP + D-Fructose <=> ADP + D-Fructose 6-phosphate (R00760, EC 2.7.1.4). Catalysed by fructokinase: O3O_18075, O3O_05755.
  D-Glucose => alpha-D-Glucose 6-phosphate. Protein N(pi)-phospho-L-histidine + D-Glucose <=> Protein histidine + alpha-D-Glucose 6-phosphate (R02738, EC 2.7.1.199). Catalysed by sugar PTS system EIIA component: O3O_18335; glucose PTS system EIICB or EIICBA component: O3O_10245; maltose/glucose PTS system EIICB component: O3O_03175, O3O_13505.

[Other genes on the map]
  O3O_16390: NnaB [K01654; EC 2.5.1.56]
  O3O_22805: N-acetylneuraminate lyase [K01639; EC 4.1.3.3]
  O3O_16385: N-acylneuraminate cytidylyltransferase [K00983; EC 2.7.7.43]
  wecC (O3O_00410): UDP-N-acetyl-D-mannosamine dehydrogenase [K02472; EC 1.1.1.336]
  O3O_17420: bifunctional UDP-glucuronic acid decarboxylase/UDP-4-amino-4-deoxy-L-arabinose formyltransferase [K10011; EC 2.1.2.13, 1.1.1.305]
  O3O_17410: UDP-4-amino-4-deoxy-L-arabinose--oxoglutarate aminotransferase [K07806; EC 2.6.1.87]
  O3O_17415: undecaprenyl phosphate 4-deoxy-4-formamido-L-arabinose transferase [K10012; EC 2.4.2.53]
  O3O_17425: 4-deoxy-4-formamido-L-arabinose-phosphoundecaprenol deformylase ArnD [K13014; EC 3.5.1.-]
  O3O_16460: GDP-mannose 4,6-dehydratase [K01711; EC 4.2.1.47]

The pathway described above: Amino sugar and nucleotide sugar metabolism - Escherichia coli O104:H4 2009EL-2071 (EAEC)
KEGG pathway eso00520
Class: Metabolism > Glycan biosynthesis and metabolism

[Modules complete in this genome]
  UDP-Glc biosynthesis, Glc => UDP-Glc (M00549)
  UDP-Gal biosynthesis, Gal => UDP-Gal (M00554)
  UDP-GlcNAc biosynthesis, prokaryotes, Fru-6P => UDP-GlcNAc (M00909)
  UDP-MurNAc biosynthesis, Fru-6P => UDP-MurNAc (M00995)
  GDP-Man biosynthesis, Fru-6P => GDP-Man (M01000)
